AGORA2 Streptococcus agalactiae BSU260: Histidine metabolism
Organism: Streptococcus agalactiae BSU260
13 reactions and 5 genes.

- ATP + 5-Phospho-alpha-D-ribose 1-diphosphate => Diphosphate + 1-(5-Phosphoribosyl)-ATP in the cytosol. ATP phosphoribosyltransferase (EC 2.4.2.17), no gene assigned. MetaNetX MNXR68424.
- Water + 1-(5-Phosphoribosyl)-ATP => proton + Diphosphate + 1-(5-Phosphoribosyl)-AMP in the cytosol. phosphoribosyl-ATP pyrophosphatase (EC 3.6.1.31), no gene assigned. MetaNetX MNXR4426.
- Water + 1-(5-Phosphoribosyl)-AMP => 1-(5-Phosphoribosyl)-5-[(5-phosphoribosylamino)methylideneamino]imidazole-4-carboxamide in the cytosol. phosphoribosyl-AMP cyclohydrolase (EC 3.5.4.19), no gene assigned. MetaNetX MNXR4424.
- 1-(5-Phosphoribosyl)-5-[(5-phosphoribosylamino)methylideneamino]imidazole-4-carboxamide <=> 5-[(5-phospho-1-deoxyribulos-1-ylamino)methylideneamino]-1-(5-phosphoribosyl)imidazole-4-carboxamide in the cytosol. 1-(5-phosphoribosyl)-5-[(5-phosphoribosylamino)methylideneamino)imidazole-4-carboxamide isomerase (EC 5.3.1.16), no gene assigned. MetaNetX MNXR4439.
- L-glutamine + 5-[(5-phospho-1-deoxyribulos-1-ylamino)methylideneamino]-1-(5-phosphoribosyl)imidazole-4-carboxamide => 5-Amino-1-(5-Phospho-D-ribosyl)imidazole-4-carboxamide + D-erythro-1-(Imidazol-4-yl)glycerol 3-phosphate + L-glutamate + proton in the cytosol. Imidazole-glycerol-3-phosphate synthase (EC 2.4.2.-), no gene assigned. MetaNetX MNXR31741.
- D-erythro-1-(Imidazol-4-yl)glycerol 3-phosphate => Water + 3-(Imidazol-4-yl)-2-oxopropyl phosphate in the cytosol. imidazoleglycerol-phosphate dehydratase (EC 4.2.1.19), no gene assigned. MetaNetX MNXR3090.
- 2-Oxoglutarate + L-Histidinol phosphate <=> L-glutamate + 3-(Imidazol-4-yl)-2-oxopropyl phosphate in the cytosol. Histidinol-phosphate aminotransferase (EC 2.6.1.9), no gene assigned. MetaNetX MNXR31722.
- N-Formimidoyl-L-glutamate + Water + proton => Formamide + L-glutamate in the cytosol. formimidoylglutamase (EC 3.5.3.8), encoded by SAG0100_RS116750. MetaNetX MNXR33152.
- Water + L-Histidinol phosphate => L-Histidinol + hydrogenphosphate in the cytosol. histidinol-phosphatase (EC 3.1.3.15), no gene assigned. MetaNetX MNXR2969.
- Water + L-Histidinol + 2 Nicotinamide adenine dinucleotide => 3 proton + L-histidine + 2 Nicotinamide adenine dinucleotide - reduced in the cytosol. histidinol dehydrogenase (EC 1.1.1.23), no gene assigned. MetaNetX MNXR2968.
- proton + L-histidine => Carbon dioxide + Histamine in the cytosol. Histidine Decarboxylase (EC 4.1.1.22, 4.1.1.28), encoded by SAG0100_RS114800 or WP_000019267.1. Rhea 20843; KEGG R01167; MetaNetX MNXR100581.
- Water + imidazole-4-acetaldehyde + Nicotinamide adenine dinucleotide => 2 proton + imidazol-4-ylacetate + Nicotinamide adenine dinucleotide - reduced in the cytosol. Imidazole Acetaldeyde Dehydrogenase (EC 1.2.1.3), encoded by WP_000323650.1. Rhea 31062; KEGG R04065; MetaNetX MNXR95745.
- Water + N-Formyl-L-aspartate <=> L-aspartate + Formate in the cytosol. N-Formyl-L-aspartate amidohydrolase, encoded by SAG0100_RS113195.

Genes: SAG0100_RS116750, SAG0100_RS114800, WP_000019267.1, WP_000323650.1, SAG0100_RS113195